Tyrosine metabolism in Cereibacter sphaeroides
Subsystem of Rhodobacter_sphaeroides_metabolic_model_iRsp1140 (Fxe/biomodels), a genome-scale metabolic model of Cereibacter sphaeroides. It holds 3 reactions and 2 genes.

1. 4-hydroxyphenylpyruvate:oxygen oxidoreductase (decarboxylating) (RXN1709)
   2 3-(4-Hydroxyphenyl)pyruvate + Oxygen -> 2 4-Hydroxyphenylacetate + 2 CO2  (cytosol)
   Genes: ?

2. 4-Hydroxyphenylacetaldehyde:NAD+ oxidoreductase (RXN1711)
   4-Hydroxyphenylacetaldehyde + NAD + H2O <-> 4-Hydroxyphenylacetate + NADH + 2 H  (cytosol)
   Genes: RSP_1507

3. Tyramine:oxygen oxidoreductase(deaminating)(flavin-containing) (RXN1710)
   Tyramine + H2O + Oxygen -> 4-Hydroxyphenylacetaldehyde + NH3 + H2O2  (cytosol)
   Genes: ?